Pathway: Nitrogen cycle - Pseudomonas fluorescens Pf0-1
KEGG pathway pfo01310
Organism: Pseudomonas fluorescens Pf0-1 (Prokaryotes > Bacteria > other Gammaproteobacteria > Pseudomonas)
The steps and any description are KEGG's general ones. This genome's genes are matched to them by orthology.
Class: Pathway map

This map is essentially the same as map00910 Nitrogen metabolism, but an emphasis here is how chemical compounds are transformed as a biogeochemical cycle and how different microorganisms are involved in specific transformation processes represented by KEGG module M numbers. They include: nitrogen fixation of converting atmospheric nitrogen to ammonia by diazotrophs, such as Rhizobium and Klebsiella, nitrification or oxidation of ammonia to nitrite and nitrate by denitrifying bacteria, such as Nitrosospira, denitrification or reduction of nitrate ultimately to molecular nitrogen by denitrifying bacteria, such as Pseudomonas, dissimilatory nitrate reduction from nitrate to ammonia by many bacteria including Enterobacteria, and annamox or anaerobic ammonium oxidation for conversion of nitrite and ammonium ion directly to molecular nitrogen by certain Planctomycetota. In the nitrogen cycle, eukaryotes are involved only in the energy-consuming assimilatory nitrate reduction. More details of organism groups responsible for each transformation step can be viewed from Taxonomy mapping.

## Assimilatory nitrate reduction, nitrate => ammonia (module M00531, complete in this genome)
1) Nitrate => Nitrite. Nitrite + Acceptor + H2O <=> Nitrate + Reduced acceptor (R00798, EC 1.7.99.-). Catalysed by assimilatory nitrate reductase catalytic subunit: Pfl01_1779.
2) Nitrite => Ammonia. Ammonia + 3 NAD+ + 2 H2O <=> Nitrite + 3 NADH + 3 H+ (R00787, EC 1.7.1.4). Catalysed by nitrite reductase [NAD(P)H] small subunit: nirD (Pfl01_1780); nitrite reductase [NAD(P)H] large subunit: Pfl01_1781. Alternatively: Ammonia + 3 NADP+ + 2 H2O <=> Nitrite + 3 NADPH + 3 H+ (R00789, EC 1.7.1.4). Catalysed by nitrite reductase [NAD(P)H] small subunit: nirD; nitrite reductase [NAD(P)H] large subunit: Pfl01_1781.

## Modules complete in this genome
- Assimilatory nitrate reduction, nitrate => ammonia (M00531)
